Lactobacillus johnsonii NCC 533 (Tjmoutinho/Lactobacillus): Glutathione metabolism
Organism: Lactobacillus johnsonii NCC 533
3 reactions and 3 genes.
The model file names no subsystems; reactions are grouped by the subsystem or pathway that their identifiers have in BiGG, VMH, KEGG or MetaCyc, so a group may be only a fragment of its pathway.

1. L-cysteinylglycine dipeptidase, EC 3.4.11.1, 3.4.11.2, 3.4.11.23
   H2O + Cys-Gly <-> Glycine + L-Cysteine  (cytosol)
   Genes: 257314_._6_._peg_._1416 or 257314_._6_._peg_._1371

2. glutathione gamma-glutamylaminopeptidase, EC 2.3.2.2, 3.4.19.13
   L-Glutamate + Cys-Gly -> H2O + GSH  (cytosol)

3. Thiosulfate:thiol sulfurtransferase, EC 2.8.1.3
   2 GSH + H2S2O3 <-> H+ + Sulfite + Oxidized glutathione + H2S  (cytosol)
   Genes: 257314_._6_._peg_._844